One subsystem of EMBL GEMs Microvirga massiliensis JC119, a genome-scale metabolic model of Microvirga massiliensis JC119: 85 reactions and 3 genes.
The model file names no subsystems; reactions are grouped by the subsystem or pathway that their identifiers have in BiGG, VMH, KEGG or MetaCyc, so a group may be only a fragment of its pathway.

1. Acetate transport via diffusion (extracellular to periplasm)
   Acetate [extracellular space] <-> Acetate [periplasm]
   Genes: WP_046862679.1

2. Agmatine transport via diffusion (extracellular to periplasm)
   Agmatine [extracellular space] <-> Agmatine [periplasm]

3. Alpha-ketoglutarate transport via diffusion (extracellular to periplasm)
   2-Oxoglutarate [extracellular space] <-> 2-Oxoglutarate [periplasm]

4. Arsenite transport via diffusion (extracellular to periplasm)
   Arsenite [extracellular space] <-> Arsenite [periplasm]

5. L-aspartate transport via diffusion (extracellular to periplasm)
   L-Aspartate [extracellular space] <-> L-Aspartate [periplasm]

6. Butanesulfonate transport via diffusion (extracellular to periplasm)
   Butanesulfonate [extracellular space] <-> Butanesulfonate [periplasm]
   Genes: WP_046862679.1

7. Butyrate transport via diffusion (extracellular to periplasm)
   Butyrate (n-C4:0) [extracellular space] <-> Butyrate (n-C4:0) [periplasm]
   Genes: WP_046862679.1

8. Calcium (Ca+2) transport via diffusion (extracellular to periplasm), EC 3.6.3.8
   Calcium [extracellular space] <-> Calcium [periplasm]
   Genes: WP_046862679.1

9. Cadmium (Cd+2) transport via diffusion (extracellular to periplasm)
   Cadmium [extracellular space] <-> Cadmium [periplasm]
   Genes: WP_046862679.1

10. Choline transport via diffusion (extracellular to periplasm)
   Choline [extracellular space] <-> Choline [periplasm]

11. Chloride (Cl-1) transport via diffusion (extracellular to periplasm)
   Chloride [extracellular space] <-> Chloride [periplasm]
   Genes: WP_046862679.1

12. CO2 transport via diffusion (extracellular to periplasm)
   CO2 [extracellular space] <-> CO2 [periplasm]
   Genes: WP_046862679.1

13. Cobalt (Co+2) transport via diffusion (extracellular to periplasm)
   Co2+ [extracellular space] <-> Co2+ [periplasm]
   Genes: WP_046862679.1

14. Copper (Cu+2) transport via diffusion (extracellular to periplasm)
   Cu2+ [extracellular space] <-> Cu2+ [periplasm]
   Genes: WP_046862679.1

15. Copper (Cu+1) transport via diffusion (extracellular to periplasm)
   Cu+ [extracellular space] <-> Cu+ [periplasm]
   Genes: WP_046862679.1

16. D-arabinose transport via diffusion (extracellular to periplasm)
   D Arabinose [extracellular space] <-> D Arabinose [periplasm]

17. Decanoate transport via diffusion (extracellular to periplasm)
   Decanoate (n-C10:0) [extracellular space] <-> Decanoate (n-C10:0) [periplasm]

18. D-lactate transport via diffusion (extracellular to periplasm)
   D-Lactate [extracellular space] <-> D-Lactate [periplasm]

19. Ethanesulfonate transport via diffusion (extracellular to periplasm)
   Ethanesulfonate [extracellular space] <-> Ethanesulfonate [periplasm]
   Genes: WP_046862679.1

20. Ethanol transport via diffusion (extracellular to periplasm)
   Ethanol [extracellular space] <-> Ethanol [periplasm]
   Genes: WP_046862679.1

21. Iron (II) transport via diffusion (extracellular to periplasm)
   Fe2+ [extracellular space] <-> Fe2+ [periplasm]
   Genes: WP_046862679.1

22. Iron (III) transport via diffusion (extracellular to periplasm)
   Fe3+ [extracellular space] <-> Fe3+ [periplasm]
   Genes: WP_046862679.1

23. Formate transport via diffusion (extracellular to periplasm)
   Formate [extracellular space] <-> Formate [periplasm]
   Genes: WP_046862679.1

24. Fumarate transport via diffusion (extracellular to periplasm)
   Fumarate [extracellular space] <-> Fumarate [periplasm]

25. Glycero-3-phosphocholine transport via diffusion (extracellular to periplasm)
   Sn-Glycero-3-phosphocholine [extracellular space] <-> Sn-Glycero-3-phosphocholine [periplasm]

26. Beta D-galactose transport via diffusion (extracellular to periplasm)
   Beta D-Galactose [extracellular space] <-> Beta D-Galactose [periplasm]

27. D-galactose transport via diffusion (extracellular to periplasm)
   D-Galactose [extracellular space] <-> D-Galactose [periplasm]

28. D-galacturonate transport via diffusion (extracellular to periplasm)
   D-Galacturonate [extracellular space] <-> D-Galacturonate [periplasm]
   Genes: WP_046862679.1

29. D-glucuronat transport via diffusion (extracellular to periplasm)
   D-Glucuronate [extracellular space] <-> D-Glucuronate [periplasm]
   Genes: WP_046862679.1

30. L-glutamine transport via diffusion (extracellular to periplasm)
   L-Glutamine [extracellular space] <-> L-Glutamine [periplasm]

31. Glycine betaine transport via diffusion (extracellular to periplasm)
   Glycine betaine [extracellular space] <-> Glycine betaine [periplasm]

32. Glycerol-2-phosphate transport via diffusion (extracellular to periplasm)
   Glycerol 2-phosphate [extracellular space] <-> Glycerol 2-phosphate [periplasm]

33. Glycerol transport via diffusion (extracellular to periplasm)
   Glycerol [extracellular space] <-> Glycerol [periplasm]
   Genes: WP_046862679.1

34. Glycine transport via diffusion (extracellular to periplasm)
   Glycine [extracellular space] <-> Glycine [periplasm]

35. Glutathione transport via diffusion (extracellular to periplasm)
   Reduced glutathione [extracellular space] <-> Reduced glutathione [periplasm]

36. H2O transport via diffusion (extracellular to periplasm)
   H2O [extracellular space] <-> H2O [periplasm]
   Genes: WP_046862165.1 or WP_046862679.1 or WP_048710702.1 (can also be spontaneous)

37. Hydrogen transport via diffusion (extracellular to periplasm)
   H2 [extracellular space] <-> H2 [periplasm]
   Genes: WP_046862679.1

38. Mercury (Hg+2) transport via diffusion (extracellular to periplasm)
   Hg2+ [extracellular space] <-> Hg2+ [periplasm]

39. L-histidine transport via diffusion (extracellular to periplasm)
   L-Histidine [extracellular space] <-> L-Histidine [periplasm]

40. Proton transport via diffusion (extracellular to periplasm)
   H+ [extracellular space] <-> H+ [periplasm]
   Genes: WP_046862679.1

41. Hypoxanthine transport via diffusion (extracellular to periplasm)
   Hypoxanthine [extracellular space] <-> Hypoxanthine [periplasm]
   Genes: WP_046862679.1

42. L-isoleucine transport via diffusion (extracellular to periplasm)
   L-Isoleucine [extracellular space] <-> L-Isoleucine [periplasm]
   Genes: WP_046862679.1

43. Isethionate transport via diffusion (extracellular to periplasm)
   Isethionic acid [extracellular space] <-> Isethionic acid [periplasm]
   Genes: WP_046862679.1

44. Potassium transport via diffusion (extracellular to periplasm)
   Potassium [extracellular space] <-> Potassium [periplasm]
   Genes: WP_046862679.1

45. Lactose transport via diffusion (extracellular to periplasm)
   Lactose [extracellular space] <-> Lactose [periplasm]

46. L-leucine transport via diffusion (extracellular to periplasm)
   L-Leucine [extracellular space] <-> L-Leucine [periplasm]
   Genes: WP_046862679.1

47. L-lactate transport via diffusion (extracellular to periplasm)
   L-Lactate [extracellular space] <-> L-Lactate [periplasm]

48. L-lysine transport via diffusion (extracellular to periplasm)
   L-Lysine [extracellular space] <-> L-Lysine [periplasm]
   Genes: WP_046862679.1

49. D-Malate transport via diffusion (extracellular to periplasm)
   D-Malate [extracellular space] <-> D-Malate [periplasm]

50. Malate transport via diffusion (extracellular to periplasm)
   L-Malate [extracellular space] <-> L-Malate [periplasm]

51. Methanol transport via diffusion (extracellular to periplasm)
   Methanol [extracellular space] <-> Methanol [periplasm]
   Genes: WP_046862679.1

52. L-methionine transport via diffusion (extracellular to periplasm)
   L-Methionine [extracellular space] <-> L-Methionine [periplasm]

53. Magnesium (Mg+2) transport via diffusion (extracellular to periplasm)
   Magnesium [extracellular space] <-> Magnesium [periplasm]
   Genes: WP_046862679.1

54. Manganese (Mn+2) transport via diffusion (extracellular to periplasm)
   Mn2+ [extracellular space] <-> Mn2+ [periplasm]
   Genes: WP_046862679.1

55. Molybdate transport via diffusion (extracellular to periplasm)
   Molybdate [extracellular space] <-> Molybdate [periplasm]
   Genes: WP_046862679.1

56. Methanesulfonate transport via diffusion (extracellular to periplasm)
   Methanesulfonate [extracellular space] <-> Methanesulfonate [periplasm]
   Genes: WP_046862679.1

57. Sodium transport via diffusion (extracellular to periplasm)
   Sodium [extracellular space] <-> Sodium [periplasm]
   Genes: WP_046862679.1

58. Ammonia transport via diffusion (extracellular to periplasm)
   Ammonium [extracellular space] <-> Ammonium [periplasm]
   Genes: WP_046862679.1 (can also be spontaneous)

59. Nickel transport via diffusion (extracellular to periplasm)
   Nickel [extracellular space] <-> Nickel [periplasm]
   Genes: WP_046862679.1

60. Nitrite transport via diffusion (extracellular to periplasm)
   Nitrite [extracellular space] <-> Nitrite [periplasm]
   Genes: WP_046862679.1

61. Nitrate transport via diffusion (extracellular to periplasm)
   Nitrate [extracellular space] <-> Nitrate [periplasm]
   Genes: WP_046862679.1

62. Oxaloacetate transport via diffusion extracellular to periplasm, EC 5.3.2.2
   Oxaloacetate [extracellular space] <-> Oxaloacetate [periplasm]

63. Octanoate transport via diffusion (extracellular to periplasm)
   Octanoate (n-C8:0) [extracellular space] <-> Octanoate (n-C8:0) [periplasm]

64. Orotate transport via diffusion (extracellular to periplasm)
   Orotate [extracellular space] <-> Orotate [periplasm]

65. Phenethylacetaldehyde transport via diffusion (extracellular to periplasm)
   Phenylacetaldehyde [extracellular space] <-> Phenylacetaldehyde [periplasm]

66. L-phenylalanine transport via diffusion (extracellular to periplasm)
   L-Phenylalanine [extracellular space] <-> L-Phenylalanine [periplasm]

67. Phosphate transport via diffusion (extracellular to periplasm)
   Phosphate [extracellular space] <-> Phosphate [periplasm]
   Genes: WP_046862679.1

68. Propionate transport via diffusion
   Propionate (n-C3:0) [extracellular space] <-> Propionate (n-C3:0) [periplasm]
   Genes: WP_046862679.1

69. 3-phenylpropionate transport via diffusion (extracellular to periplasm)
   Phenylpropanoate [extracellular space] <-> Phenylpropanoate [periplasm]

70. L-Prolinylglycine transport via diffusion (extracellular to periplasm)
   L-Prolinylglycine [extracellular space] <-> L-Prolinylglycine [periplasm]

71. Putrescine transport via diffusion (extracellular to periplasm)
   Putrescine [extracellular space] <-> Putrescine [periplasm]

72. Pyruvate transport via diffusion (extracellular to periplasm)
   Pyruvate [extracellular space] <-> Pyruvate [periplasm]
   Genes: WP_046862679.1

73. Ribose transport via diffusion (extracellular to periplasm)
   D-Ribose [extracellular space] <-> D-Ribose [periplasm]

74. L-serine transport via diffusion (extracellular to periplasm)
   L-Serine [extracellular space] <-> L-Serine [periplasm]

75. Shikimate transport via diffusion (extracellular to periplasm)
   Shikimate [extracellular space] <-> Shikimate [periplasm]

76. Sulfite transport via diffusion (extracellular to periplasm)
   Sulfite [extracellular space] <-> Sulfite [periplasm]
   Genes: WP_046862679.1

77. Sulfate transport via diffusion (extracellular to periplasm)
   Sulfate [extracellular space] <-> Sulfate [periplasm]
   Genes: WP_046862679.1

78. Sulfoaceate transport via diffusion (extracellular to periplasm)
   Sulfoacetate [extracellular space] <-> Sulfoacetate [periplasm]
   Genes: WP_046862679.1

79. D-tartrate transport via diffusion (extracellular to periplasm)
   D-tartrate [extracellular space] <-> D-tartrate [periplasm]

80. Taurine transport via diffusion (extracellular to periplasm)
   Taurine [extracellular space] <-> Taurine [periplasm]
   Genes: WP_046862679.1

81. Thiosulfate transport via diffusion (extracellular to periplasm)
   Thiosulfate [extracellular space] <-> Thiosulfate [periplasm]
   Genes: WP_046862679.1

82. Uracil transport via diffusion (extracellular to periplasm)
   Uracil [extracellular space] <-> Uracil [periplasm]

83. Urea transport via diffusion (extracellular to periplasm)
   Urea [extracellular space] <-> Urea [periplasm]

84. L-valine transport via diffusion (extracellular to periplasm)
   L-Valine [extracellular space] <-> L-Valine [periplasm]
   Genes: WP_046862679.1

85. Zinc (Zn+2) transport via diffusion (extracellular to periplasm)
   Zinc [extracellular space] <-> Zinc [periplasm]
   Genes: WP_046862679.1

Genes: WP_046862679.1, WP_046862165.1, WP_048710702.1

Subsystem: Transport, Outer Membrane Porin